A KEGG organism pathway
Organism: Corynebacterium halotolerans (Prokaryotes > Bacteria > Actinomycetota > Corynebacterium)
Projected from a reference pathway through KEGG orthologs, so not all of it need apply to this organism.

[Reaction sequence 1 (genes listed for only part of it)]
(1) Sulfate => Adenylyl sulfate. ATP + Sulfate <=> Diphosphate + Adenylyl sulfate (R00529, EC 2.7.7.4). Catalysed by sulfate adenylyltransferase subunit 1: A605_12790; sulfate adenylyltransferase subunit 2: A605_12795.
(2) Adenylyl sulfate => 3'-Phosphoadenylyl sulfate. Reaction R00509. No gene is listed for this step.
(3) 3'-Phosphoadenylyl sulfate => Sulfite. Thioredoxin + 3'-Phosphoadenylyl sulfate <=> Thioredoxin disulfide + Sulfite + Adenosine 3',5'-bisphosphate (R02021, EC 1.8.4.8). Catalysed by phosphoadenosine phosphosulfate reductase: A605_12800.
(4) Sulfite => Hydrogen sulfide. Hydrogen sulfide + 6 Oxidized ferredoxin + 3 H2O <=> Sulfite + 6 Reduced ferredoxin + 6 H+ (R00859, EC 1.8.7.1). Catalysed by sulfite reductase (ferredoxin): A605_12810.

[Further reactions]
Hydrogen sulfide => L-Cysteine. O-Acetyl-L-serine + Hydrogen sulfide <=> L-Cysteine + Acetate (R00897, EC 2.5.1.47). Catalysed by cysteine synthase: A605_11750.

Name of this pathway: Sulfur cycle - Corynebacterium halotolerans
KEGG pathway chn01320
Class: Pathway map

[Modules complete in this genome]
Cysteine biosynthesis, serine => cysteine (M00021)
